beta-Alanine metabolism in Sus scrofa
Subsystem of Path2Models BMID000000140513, a genome-scale metabolic model of Sus scrofa. It holds 18 reactions and 26 genes.
The model assigns no subsystems; reactions are grouped by the KEGG pathway of their KEGG reaction, so a group may be only a fragment of its pathway. Arrows are two-way because the pipeline did not curate directions.

- H(+) + uracil + NADPH <-> NADP(+) + 5,6-dihydrouracil in the intracellular. 5,6-Dihydrouracil:NADP+ oxidoreductase (EC 1.3.1.1, 1.3.1.2), encoded by DPYD.
- H2O + 5,6-dihydrouracil <-> H(+) + N-carbamoyl-beta-alaninate in the intracellular. 5,6-Dihydrouracil amidohydrolase (EC 3.5.2.2), encoded by DPYS.
- 2 H(+) + H2O + N-carbamoyl-beta-alaninate <-> CO(2) + beta-alanine zwitterion + NH4(+) in the intracellular. N-Carbamoyl-beta-alanine amidohydrolase (EC 3.5.1.6), encoded by UPB1.
- carnosine zwitterion + H2O <-> L-histidine zwitterion + beta-alanine zwitterion in the intracellular. Nalpha-(beta-alanyl)-L-histidine hydrolase (EC 3.4.13.18, 3.4.13.20, 3.4.13.3), encoded by CNDP2 or CNDP1.
- 3-oxopropanoate + L-glutamate <-> beta-alanine zwitterion + 2-oxoglutarate in the intracellular. beta-alanine:2-oxoglutarate aminotransferase (EC 2.6.1.19, 2.6.1.55), encoded by ABAT.
- H(+) + L-aspartate(1-) <-> CO(2) + beta-alanine zwitterion in the intracellular. L-aspartate 1-carboxy-lyase (beta-alanine-forming) (EC 4.1.1.11, 4.1.1.15), encoded by GAD1 or GAD2.
- H2O + 3-ammoniopropanal + NAD(+) <-> 2 H(+) + NADH(2-) + beta-alanine zwitterion in the intracellular. 3-aminopropanal:NAD+ oxidoreductase (EC 1.2.1.-, 1.2.1.19, 1.2.1.3, 1.2.1.5, 1.2.1.8), encoded by ALDH9A1 or ALDH1B1 or 100515532 or ALDH3A2 or ALDH2 or ALDH1A3 or ALDH3B2 or ALDH3A1.
- H2O + anserine zwitterion <-> beta-alanine zwitterion + N(pros)-methyl-L-histidine in the intracellular. beta-Alanyl-N(pai)-methyl-L-histidine hydrolase (EC 3.4.13.20, 3.4.13.5), encoded by CNDP1.
- 3-oxopropanoate + L-alanine zwitterion <-> beta-alanine zwitterion + pyruvate in the intracellular. L-Alanine:3-oxopropanoate aminotransferase (EC 2.6.1.18), encoded by ABAT.
- H2O + 4-ammoniobutanal + NAD(+) <-> 2 H(+) + NADH(2-) + 4-aminobutanoate in the intracellular. 4-aminobutanal:NAD+ 1-oxidoreductase (EC 1.2.1.-, 1.2.1.19, 1.2.1.3), encoded by ALDH9A1 or ALDH1B1 or 100515532 or ALDH3A2 or ALDH2.
- CoA + 3-oxopropanoate + NAD(+) <-> NADH(2-) + CO(2) + acetyl-CoA(4-) in the intracellular. 3-Oxopropanoate:NAD+ oxidoreductase (decarboxylating, CoA-acetylating) (EC 1.2.1.-, 1.2.1.18, 1.2.1.27), encoded by ALDH6A1.
- CO(2) + acetyl-CoA(4-) + NADPH <-> CoA + 3-oxopropanoate + NADP(+) in the intracellular. 3-Oxopropanoate:NADP+ oxidoreductase (decarboxylating, CoA-acetylating) (EC 1.2.1.-, 1.2.1.18), encoded by ALDH6A1.
- H(+) + NADH(2-) + uracil <-> 5,6-dihydrouracil + NAD(+) in the intracellular. 5,6-Dihydrouracil:NAD+ oxidoreductase (EC 1.3.1.1), encoded by DPYD.
- H2O + propane-1,3-diamine + dioxygen <-> NH4(+) + hydrogen peroxide + 3-ammoniopropanal in the intracellular. primary-amine oxidase (EC 1.4.3.21, 1.4.3.22, 1.4.3.6), encoded by LOC100520329 or AOC2.
- H(+) + 5'-S-methyl-5'-thioadenosine + spermine(4+) <-> spermidine(3+) + S-adenosylmethioninaminium in the intracellular. S-adenosylmethioninamine:spermidine 3-aminopropyltransferase (EC 2.5.1.16, 2.5.1.22), encoded by SMS or SRM.
- H(+) + propionyl-CoA(4-) + FAD <-> H(+) + FADH2 + acryloyl-CoA(4-) in the intracellular. Propanoyl-CoA:(acceptor) 2,3-oxidoreductase (EC 1.3.8.7, 1.3.99.3), encoded by ACADM.
- H2O + acryloyl-CoA(4-) <-> 3-hydroxypropanoyl-CoA(4-) in the intracellular. 3-Hydroxypropionyl-CoA hydro-lyase (EC 4.2.1.116, 4.2.1.17), encoded by ECHS1 or HADHA or EHHADH.
- H(+) + CoA + 3-hydroxypropanoate <-> 3-hydroxypropanoyl-CoA(4-) + H2O in the intracellular. R03158 (EC 3.1.2.4), encoded by HIBCH.